One subsystem of 745368.0 (lanl/friendlyNets), a genome-scale metabolic model of Gemmiger formicilis: 12 reactions and 10 genes.
The model file names no subsystems; reactions are grouped by the subsystem or pathway that their identifiers have in BiGG, VMH, KEGG or MetaCyc, so a group may be only a fragment of its pathway.

reaction | equation | compartment | EC | gene rule | PMID
CoA:apo-[acyl-carrier-protein] pantetheinephosphotransferase | apo-ACP + CoA ⇌ Adenosine 3-5-bisphosphate + ACP | cytosol | 2.7.8.-, 2.7.8.7 | acpS [WP_147609648.1] | -
ATP:pantothenate 4'-phosphotransferase | PAN + ATP → ADP + H+ + 4-phosphopantothenate | cytosol | 2.7.1.33 | ACDE48_RS02445 [WP_147610494.1] or ACDE48_RS14115 [WP_078785125.1] | -
(R)-4'-Phosphopantothenate:L-cysteine ligase | CTP + L-Cysteine + 4-phosphopantothenate → (R)-4'-Phosphopantothenoyl-L-cysteine + PPi + CMP + 2 H+ | cytosol | 6.3.2.5 | WP_270458988.1 | -
N-[(R)-4'-Phosphopantothenoyl]-L-cysteine carboxy-lyase | H+ + (R)-4'-Phosphopantothenoyl-L-cysteine → CO2 + Phosphopantetheine | cytosol | 4.1.1.36 | WP_270458988.1 | -
ATP:pantetheine-4'-phosphate adenylyltransferase | Phosphopantetheine + ATP → PPi + Dephospho-CoA | cytosol | 2.7.7.3 | WP_270442755.1 | -
ATP:dephospho-CoA 3'-phosphotransferase | Dephospho-CoA + ATP → ADP + CoA + H+ | cytosol | 2.7.1.24 | WP_078784086.1 | -
(R)-4'-Phosphopantothenate:L-cysteine ligase | ATP + L-Cysteine + 4-phosphopantothenate → PPi + AMP + 2 H+ + (R)-4'-Phosphopantothenoyl-L-cysteine | cytosol | 6.3.2.5, 6.3.2.51 | WP_270458988.1 | -
ATP:pantothenate 4'-phosphotransferase | N-Pantothenoylcysteine + ATP → ADP + H+ + (R)-4'-Phosphopantothenoyl-L-cysteine | cytosol | 2.7.1.33 | ACDE48_RS02445 [WP_147610494.1] or ACDE48_RS14115 [WP_078785125.1] | -
(R)-Pantoate:NADP+ 2-oxidoreductase | Pantoate + NADP ⇌ 2-Dehydropantoate + NADPH + H+ | cytosol | 1.1.1.169 | ACDE48_RS15070 [WP_270461982.1] or WP_270459520.1 | -
ATP:pantothenate 4'-phosphotransferase | Pantetheine + ATP → ADP + H+ + Phosphopantetheine | cytosol | 2.7.1.33, 2.7.1.34 | ACDE48_RS02445 [WP_147610494.1] or ACDE48_RS14115 [WP_078785125.1] | -
2,3-Dihydroxy-3-methylbutanoate:NADP+ oxidoreductase (isomerizing) | ALCTT + NADPH + H+ ⇌ NADP + 2,3-Dihydroxy-isovalerate | cytosol | 1.1.1.86 | ilvC [WP_270442858.1] | -
2,3-Dihydroxy-3-methylbutanoate hydro-lyase | 2,3-Dihydroxy-isovalerate → 3-Methyl-2-oxobutanoate + H2O | cytosol | 4.2.1.9 | WP_270460366.1 | -

Subsystem: Pantothenate and CoA biosynthesis